Phenylalanine metabolism in Enterococcus faecium 7330614 1
Subsystem of AGORA2 Enterococcus faecium 7330614 1, a genome-scale metabolic model of Enterococcus faecium 7330614 1, version 2.01. It holds 11 reactions and 13 genes.

reaction | equation | compartment | EC | gene rule | PMID
DDPA: 3-deoxy-D-arabino-heptulosonate 7-phosphate synthetase | D-Erythrose 4-phosphate + H2O + Phosphoenolpyruvate => 2-Dehydro-3-deoxy-D-arabino-heptonate 7-phosphate + phosphate | cytosol | 4.1.2.15 | SEG_RS09615 and unknown genes | -
DHQS: 3-dehydroquinate synthase | 2-Dehydro-3-deoxy-D-arabino-heptonate 7-phosphate => 3-Dehydroquinate + phosphate | cytosol | 4.2.3.4 | SEG_RS09610 | -
DHQTi: 3-dehydroquinate dehydratase, irreversible | 3-Dehydroquinate => 3-Dehydroshikimate + H2O | cytosol | 4.2.1.10 | SEG_RS10300 | -
SHK3Dr: shikimate dehydrogenase | 3-Dehydroshikimate + H+ + NADPH <=> NADP+ + Shikimate | cytosol | 1.1.1.25 | SEG_RS08555 | -
SHKK: shikimate kinase | ATP + Shikimate => ADP + H+ + Shikimate 5-phosphate | cytosol | 2.7.1.71 | 1157422.3.1299_1.peg | -
PSCVT: 3-phosphoshikimate 1-carboxyvinyltransferase | Phosphoenolpyruvate + Shikimate 5-phosphate <=> 5-O-(1-Carboxyvinyl)-3-phosphoshikimate + phosphate | cytosol | 2.5.1.19 | 1157422.3.1300_6.peg | -
CHORS: chorismate synthase | 5-O-(1-Carboxyvinyl)-3-phosphoshikimate => chorismate + phosphate | cytosol | 4.2.3.5 | 1157422.3.1302_9.peg | -
CHORM: chorismate mutase | chorismate => Prephenate | cytosol | 5.4.99.5 | 1157422.3.166_10.peg | -
LARGNAT: L-arogenate:2-oxoglutarate aminotransferase | L-Arogenate + Oxaloacetate <=> L-aspartate + Prephenate | cytosol | 2.6.1.57 | 1157422.3.1531_21.peg or 1157422.3.1674_21.peg or 1157422.3.1872_21.peg or 1157422.3.1952_21.peg | -
PPNDH: prephenate dehydratase | H+ + Prephenate => CO2 + H2O + keto-phenylpyruvate | cytosol | 4.2.1.51 | 1157422.3.1298_13.peg | -
PHETA1: Phenylalanine Transaminase | 2-Oxoglutarate + L-phenylalanine <=> L-glutamate + keto-phenylpyruvate | cytosol | 2.6.1.1, 2.6.1.42, 2.6.1.5, 2.6.1.57, 2.6.1.58, 2.6.1.9 | 1157422.3.1531_21.peg or 1157422.3.1674_21.peg or 1157422.3.1872_21.peg or 1157422.3.1952_21.peg | -

Genes: 1157422.3.166_10.peg, 1157422.3.1302_9.peg, SEG_RS09615, SEG_RS09610, SEG_RS10300, 1157422.3.1531_21.peg, 1157422.3.1674_21.peg, 1157422.3.1872_21.peg, 1157422.3.1952_21.peg, 1157422.3.1298_13.peg, 1157422.3.1300_6.peg, SEG_RS08555, 1157422.3.1299_1.peg